A KEGG organism pathway
Organism: Tolypothrix sp. PCC 7712 (Prokaryotes > Bacteria > Cyanobacteriota > Tolypothrix)
The steps and any description are KEGG's general ones. This genome's genes are matched to them by orthology.

Reaction sequence 1
1) Acetyl-[acyl-carrier protein] + Malonyl-[acyl-carrier protein] => Acetoacetyl-[acp]. Acetyl-[acyl-carrier protein] + Malonyl-[acyl-carrier protein] <=> Acetoacetyl-[acp] + CO2 + Acyl-carrier protein (R04355, EC 2.3.1.179). Catalysed by 3-oxoacyl-[acyl-carrier-protein] synthase II: HGR01_07270, fabF (HGR01_16390).
2) Acetoacetyl-[acp] <=> (3R)-3-Hydroxybutanoyl-[acyl-carrier protein]. (3R)-3-Hydroxybutanoyl-[acyl-carrier protein] + NADP+ <=> Acetoacetyl-[acp] + NADPH + H+ (R04533, EC 1.1.1.100). Catalysed by 3-oxoacyl-[acyl-carrier protein] reductase: HGR01_02850, HGR01_09470, fabG (HGR01_11305).
3) (3R)-3-Hydroxybutanoyl-[acyl-carrier protein] <=> But-2-enoyl-[acyl-carrier protein]. (3R)-3-Hydroxybutanoyl-[acyl-carrier protein] <=> But-2-enoyl-[acyl-carrier protein] + H2O (R04428, EC 4.2.1.59). Catalysed by 3-hydroxyacyl-[acyl-carrier-protein] dehydratase: fabZ (HGR01_25510).
4) But-2-enoyl-[acyl-carrier protein] <=> Butyryl-[acp]. Butyryl-[acp] + NAD+ <=> But-2-enoyl-[acyl-carrier protein] + NADH + H+ (R04429, EC 1.3.1.9). Catalysed by enoyl-[acyl-carrier protein] reductase I: fabI (HGR01_04065). Alternatively: Butyryl-[acp] + NADP+ <=> But-2-enoyl-[acyl-carrier protein] + NADPH + H+ (R04430, EC 1.3.1.10, 1.3.1.104). Catalysed by enoyl-[acyl-carrier protein] reductase I: fabI; enoyl-[acyl-carrier protein] reductase III: HGR01_23530.
5) Butyryl-[acp] + Malonyl-[acyl-carrier protein] => 3-Oxohexanoyl-[acp]. Butyryl-[acp] + Malonyl-[acyl-carrier protein] <=> 3-Oxohexanoyl-[acp] + CO2 + Acyl-carrier protein (R04952, EC 2.3.1.179). Catalysed by 3-oxoacyl-[acyl-carrier-protein] synthase II: HGR01_07270, fabF.
6) 3-Oxohexanoyl-[acp] <=> (3R)-3-Hydroxyhexanoyl-[acyl-carrier protein]. (3R)-3-Hydroxyhexanoyl-[acyl-carrier protein] + NADP+ <=> 3-Oxohexanoyl-[acp] + NADPH + H+ (R04953, EC 1.1.1.100). Catalysed by 3-oxoacyl-[acyl-carrier protein] reductase: HGR01_02850, HGR01_09470, fabG.
7) (3R)-3-Hydroxyhexanoyl-[acyl-carrier protein] <=> trans-Hex-2-enoyl-[acp]. (3R)-3-Hydroxyhexanoyl-[acyl-carrier protein] <=> trans-Hex-2-enoyl-[acp] + H2O (R04954, EC 4.2.1.59). Catalysed by 3-hydroxyacyl-[acyl-carrier-protein] dehydratase: fabZ.
8) trans-Hex-2-enoyl-[acp] <=> Hexanoyl-[acp]. Hexanoyl-[acp] + NAD+ <=> trans-Hex-2-enoyl-[acp] + NADH + H+ (R04955, EC 1.3.1.9). Catalysed by enoyl-[acyl-carrier protein] reductase I: fabI. Alternatively: Hexanoyl-[acp] + NADP+ <=> trans-Hex-2-enoyl-[acp] + NADPH + H+ (R04956, EC 1.3.1.10, 1.3.1.104). Catalysed by enoyl-[acyl-carrier protein] reductase I: fabI; enoyl-[acyl-carrier protein] reductase III: HGR01_23530.
9) Hexanoyl-[acp] + Malonyl-[acyl-carrier protein] => 3-Oxooctanoyl-[acp]. Hexanoyl-[acp] + Malonyl-[acyl-carrier protein] <=> 3-Oxooctanoyl-[acp] + CO2 + Acyl-carrier protein (R04957, EC 2.3.1.179). Catalysed by 3-oxoacyl-[acyl-carrier-protein] synthase II: HGR01_07270, fabF.
10) 3-Oxooctanoyl-[acp] <=> (3R)-3-Hydroxyoctanoyl-[acyl-carrier protein]. (3R)-3-Hydroxyoctanoyl-[acyl-carrier protein] + NADP+ <=> 3-Oxooctanoyl-[acp] + NADPH + H+ (R04536, EC 1.1.1.100). Catalysed by 3-oxoacyl-[acyl-carrier protein] reductase: HGR01_02850, HGR01_09470, fabG.
11) (3R)-3-Hydroxyoctanoyl-[acyl-carrier protein] <=> trans-Oct-2-enoyl-[acp]. (3R)-3-Hydroxyoctanoyl-[acyl-carrier protein] <=> trans-Oct-2-enoyl-[acp] + H2O (R04537, EC 4.2.1.59). Catalysed by 3-hydroxyacyl-[acyl-carrier-protein] dehydratase: fabZ.
12) trans-Oct-2-enoyl-[acp] <=> Octanoyl-[acp]. Octanoyl-[acp] + NAD+ <=> trans-Oct-2-enoyl-[acp] + NADH + H+ (R04958, EC 1.3.1.9). Catalysed by enoyl-[acyl-carrier protein] reductase I: fabI. Alternatively: Octanoyl-[acp] + NADP+ <=> trans-Oct-2-enoyl-[acp] + NADPH + H+ (R04959, EC 1.3.1.10, 1.3.1.104). Catalysed by enoyl-[acyl-carrier protein] reductase I: fabI; enoyl-[acyl-carrier protein] reductase III: HGR01_23530.
13) Octanoyl-[acp] + Malonyl-[acyl-carrier protein] => 3-Oxodecanoyl-[acp]. Octanoyl-[acp] + Malonyl-[acyl-carrier protein] <=> 3-Oxodecanoyl-[acp] + CO2 + Acyl-carrier protein (R04960, EC 2.3.1.179). Catalysed by 3-oxoacyl-[acyl-carrier-protein] synthase II: HGR01_07270, fabF.
14) 3-Oxodecanoyl-[acp] <=> (3R)-3-Hydroxydecanoyl-[acyl-carrier protein]. (3R)-3-Hydroxydecanoyl-[acyl-carrier protein] + NADP+ <=> 3-Oxodecanoyl-[acp] + NADPH (R04534, EC 1.1.1.100). Catalysed by 3-oxoacyl-[acyl-carrier protein] reductase: HGR01_02850, HGR01_09470, fabG.
15) (3R)-3-Hydroxydecanoyl-[acyl-carrier protein] <=> trans-Dec-2-enoyl-[acp]. (3R)-3-Hydroxydecanoyl-[acyl-carrier protein] <=> trans-Dec-2-enoyl-[acp] + H2O (R04535, EC 4.2.1.59). Catalysed by 3-hydroxyacyl-[acyl-carrier-protein] dehydratase: fabZ.
16) trans-Dec-2-enoyl-[acp] <=> Decanoyl-[acp]. Decanoyl-[acp] + NAD+ <=> trans-Dec-2-enoyl-[acp] + NADH + H+ (R04961, EC 1.3.1.9). Catalysed by enoyl-[acyl-carrier protein] reductase I: fabI. Alternatively: Decanoyl-[acp] + NADP+ <=> trans-Dec-2-enoyl-[acp] + NADPH + H+ (R04962, EC 1.3.1.10, 1.3.1.104). Catalysed by enoyl-[acyl-carrier protein] reductase I: fabI; enoyl-[acyl-carrier protein] reductase III: HGR01_23530.
17) Decanoyl-[acp] + Malonyl-[acyl-carrier protein] => 3-Oxododecanoyl-[acp]. Decanoyl-[acp] + Malonyl-[acyl-carrier protein] <=> 3-Oxododecanoyl-[acp] + CO2 + Acyl-carrier protein (R04963, EC 2.3.1.179). Catalysed by 3-oxoacyl-[acyl-carrier-protein] synthase II: HGR01_07270, fabF.
18) 3-Oxododecanoyl-[acp] <=> (3R)-3-Hydroxydodecanoyl-[acyl-carrier protein]. (3R)-3-Hydroxydodecanoyl-[acyl-carrier protein] + NADP+ <=> 3-Oxododecanoyl-[acp] + NADPH + H+ (R04964, EC 1.1.1.100). Catalysed by 3-oxoacyl-[acyl-carrier protein] reductase: HGR01_02850, HGR01_09470, fabG.
19) (3R)-3-Hydroxydodecanoyl-[acyl-carrier protein] <=> trans-Dodec-2-enoyl-[acp]. (3R)-3-Hydroxydodecanoyl-[acyl-carrier protein] <=> trans-Dodec-2-enoyl-[acp] + H2O (R04965, EC 4.2.1.59). Catalysed by 3-hydroxyacyl-[acyl-carrier-protein] dehydratase: fabZ.
20) trans-Dodec-2-enoyl-[acp] <=> Dodecanoyl-[acyl-carrier protein]. Dodecanoyl-[acyl-carrier protein] + NAD+ <=> trans-Dodec-2-enoyl-[acp] + NADH + H+ (R04724, EC 1.3.1.9). Catalysed by enoyl-[acyl-carrier protein] reductase I: fabI. Alternatively: Dodecanoyl-[acyl-carrier protein] + NADP+ <=> trans-Dodec-2-enoyl-[acp] + NADPH + H+ (R04725, EC 1.3.1.10, 1.3.1.104). Catalysed by enoyl-[acyl-carrier protein] reductase I: fabI; enoyl-[acyl-carrier protein] reductase III: HGR01_23530.
21) Dodecanoyl-[acyl-carrier protein] + Malonyl-[acyl-carrier protein] => 3-Oxotetradecanoyl-[acp]. Dodecanoyl-[acyl-carrier protein] + Malonyl-[acyl-carrier protein] <=> 3-Oxotetradecanoyl-[acp] + CO2 + Acyl-carrier protein (R04726, EC 2.3.1.179). Catalysed by 3-oxoacyl-[acyl-carrier-protein] synthase II: HGR01_07270, fabF.
22) 3-Oxotetradecanoyl-[acp] <=> (3R)-3-Hydroxytetradecanoyl-[acyl-carrier protein]. (3R)-3-Hydroxytetradecanoyl-[acyl-carrier protein] + NADP+ <=> 3-Oxotetradecanoyl-[acp] + NADPH + H+ (R04566, EC 1.1.1.100). Catalysed by 3-oxoacyl-[acyl-carrier protein] reductase: HGR01_02850, HGR01_09470, fabG.
23) (3R)-3-Hydroxytetradecanoyl-[acyl-carrier protein] <=> trans-Tetradec-2-enoyl-[acp]. (3R)-3-Hydroxytetradecanoyl-[acyl-carrier protein] <=> trans-Tetradec-2-enoyl-[acp] + H2O (R04568, EC 4.2.1.59). Catalysed by 3-hydroxyacyl-[acyl-carrier-protein] dehydratase: fabZ.
24) trans-Tetradec-2-enoyl-[acp] <=> Tetradecanoyl-[acp]. Tetradecanoyl-[acp] + NAD+ <=> trans-Tetradec-2-enoyl-[acp] + NADH + H+ (R04966, EC 1.3.1.9). Catalysed by enoyl-[acyl-carrier protein] reductase I: fabI. Alternatively: Tetradecanoyl-[acp] + NADP+ <=> trans-Tetradec-2-enoyl-[acp] + NADPH + H+ (R04967, EC 1.3.1.10, 1.3.1.104). Catalysed by enoyl-[acyl-carrier protein] reductase I: fabI; enoyl-[acyl-carrier protein] reductase III: HGR01_23530.
25) Tetradecanoyl-[acp] + Malonyl-[acyl-carrier protein] => 3-Oxohexadecanoyl-[acp]. Tetradecanoyl-[acp] + Malonyl-[acyl-carrier protein] <=> 3-Oxohexadecanoyl-[acp] + CO2 + Acyl-carrier protein (R04968, EC 2.3.1.179). Catalysed by 3-oxoacyl-[acyl-carrier-protein] synthase II: HGR01_07270, fabF.
26) 3-Oxohexadecanoyl-[acp] <=> (3R)-3-Hydroxypalmitoyl-[acyl-carrier protein]. (3R)-3-Hydroxypalmitoyl-[acyl-carrier protein] + NADP+ <=> 3-Oxohexadecanoyl-[acp] + NADPH + H+ (R04543, EC 1.1.1.100). Catalysed by 3-oxoacyl-[acyl-carrier protein] reductase: HGR01_02850, HGR01_09470, fabG.
27) (3R)-3-Hydroxypalmitoyl-[acyl-carrier protein] <=> trans-Hexadec-2-enoyl-[acp]. (3R)-3-Hydroxypalmitoyl-[acyl-carrier protein] <=> trans-Hexadec-2-enoyl-[acp] + H2O (R04544, EC 4.2.1.59). Catalysed by 3-hydroxyacyl-[acyl-carrier-protein] dehydratase: fabZ.
28) trans-Hexadec-2-enoyl-[acp] <=> Hexadecanoyl-[acp]. Hexadecanoyl-[acp] + NAD+ <=> trans-Hexadec-2-enoyl-[acp] + NADH + H+ (R04969, EC 1.3.1.9). Catalysed by enoyl-[acyl-carrier protein] reductase I: fabI. Alternatively: Hexadecanoyl-[acp] + NADP+ <=> trans-Hexadec-2-enoyl-[acp] + NADPH + H+ (R04970, EC 1.3.1.10, 1.3.1.104). Catalysed by enoyl-[acyl-carrier protein] reductase I: fabI; enoyl-[acyl-carrier protein] reductase III: HGR01_23530.

Reaction sequence 2 (genes listed for only part of it)
1) Acetyl-CoA <=> Malonyl-CoA. ATP + Acetyl-CoA + HCO3- <=> ADP + Orthophosphate + Malonyl-CoA (R00742, EC 6.4.1.2). Catalysed by acetyl-CoA carboxylase, biotin carboxylase subunit: accC (HGR01_15040); acetyl-CoA carboxylase carboxyl transferase subunit alpha: HGR01_07690; acetyl-CoA carboxylase carboxyl transferase subunit beta: HGR01_10925; acetyl-CoA carboxylase biotin carboxyl carrier protein: accB (HGR01_25990).
2) Malonyl-CoA => Malonyl-[acyl-carrier protein]. Malonyl-CoA + Acyl-carrier protein <=> CoA + Malonyl-[acyl-carrier protein] (R01626, EC 2.3.1.39). Catalysed by [acyl-carrier-protein] S-malonyltransferase: fabD (HGR01_06670).
3) From the substrate of step 1: Acetyl-CoA => Acetyl-[acyl-carrier protein]. Reaction R01624. No gene is listed for this step.
4) Acetyl-[acyl-carrier protein] + Malonyl-[acyl-carrier protein] => Acetoacetyl-[acp]. Reaction R04355 (HGR01_07270, fabF), as in step 1 of reaction sequence 1.
Alternative to steps 3-4: Acetyl-CoA + Malonyl-[acyl-carrier protein] => Acetoacetyl-[acp]. Acetyl-CoA + Malonyl-[acyl-carrier protein] <=> Acetoacetyl-[acp] + CoA + CO2 (R10707, EC 2.3.1.180). Catalysed by 3-oxoacyl-[acyl-carrier-protein] synthase III: HGR01_06665.

Further reactions
Hexadecanoic acid => Palmitoyl-CoA. ATP + Hexadecanoic acid + CoA <=> AMP + Palmitoyl-CoA + Diphosphate (R01280, EC 6.2.1.3). Catalysed by long-chain-fatty-acid---CoA ligase: HGR01_02580, HGR01_18710.
Acyl-[acyl-carrier protein] + Malonyl-[acyl-carrier protein] => 3-Oxoacyl-[acyl-carrier protein]. Acyl-[acyl-carrier protein] + Malonyl-[acyl-carrier protein] <=> 3-Oxoacyl-[acyl-carrier protein] + CO2 + Acyl-carrier protein (R02768, EC 2.3.1.179). Catalysed by 3-oxoacyl-[acyl-carrier-protein] synthase II: HGR01_07270, fabF.
3-Oxoacyl-[acyl-carrier protein] <=> (3R)-3-Hydroxyacyl-[acyl-carrier protein]. (3R)-3-Hydroxyacyl-[acyl-carrier protein] + NADP+ <=> 3-Oxoacyl-[acyl-carrier protein] + NADPH + H+ (R02767, EC 1.1.1.100). Catalysed by 3-oxoacyl-[acyl-carrier protein] reductase: HGR01_02850, HGR01_09470, fabG.
(3R)-3-Hydroxyacyl-[acyl-carrier protein] <=> trans-2,3-Dehydroacyl-[acyl-carrier protein]. (3R)-3-Hydroxyacyl-[acyl-carrier protein] <=> trans-2,3-Dehydroacyl-[acyl-carrier protein] + H2O (R10208, EC 4.2.1.59). Catalysed by 3-hydroxyacyl-[acyl-carrier-protein] dehydratase: fabZ.
trans-2,3-Dehydroacyl-[acyl-carrier protein] <=> Acyl-[acyl-carrier protein]. Acyl-[acyl-carrier protein] + NAD+ <=> trans-2,3-Dehydroacyl-[acyl-carrier protein] + NADH + H+ (R01403, EC 1.3.1.9). Catalysed by enoyl-[acyl-carrier protein] reductase I: fabI.
trans-2,3-Dehydroacyl-[acyl-carrier protein] <=> Acyl-[acyl-carrier protein]. Acyl-[acyl-carrier protein] + NADP+ <=> trans-2,3-Dehydroacyl-[acyl-carrier protein] + NADPH + H+ (R01404, EC 1.3.1.10, 1.3.1.104). Catalysed by enoyl-[acyl-carrier protein] reductase I: fabI; enoyl-[acyl-carrier protein] reductase III: HGR01_23530.
Hexadecanoyl-[acp] + Malonyl-[acyl-carrier protein] => 3-Oxostearoyl-[acp]. Hexadecanoyl-[acp] + Malonyl-[acyl-carrier protein] <=> 3-Oxostearoyl-[acp] + Acyl-carrier protein + CO2 (R07762, EC 2.3.1.179). Catalysed by 3-oxoacyl-[acyl-carrier-protein] synthase II: HGR01_07270, fabF.
3-Oxostearoyl-[acp] <=> (3R)-3-Hydroxyoctadecanoyl-[acyl-carrier protein]. 3-Oxostearoyl-[acp] + NADPH + H+ <=> (3R)-3-Hydroxyoctadecanoyl-[acyl-carrier protein] + NADP+ (R07763, EC 1.1.1.100). Catalysed by 3-oxoacyl-[acyl-carrier protein] reductase: HGR01_02850, HGR01_09470, fabG.
(3R)-3-Hydroxyoctadecanoyl-[acyl-carrier protein] <=> (2E)-Octadecenoyl-[acp]. (3R)-3-Hydroxyoctadecanoyl-[acyl-carrier protein] <=> (2E)-Octadecenoyl-[acp] + H2O (R07764, EC 2.3.1.-, 4.2.1.-). Catalysed by 3-hydroxyacyl-[acyl-carrier-protein] dehydratase: fabZ.
(2E)-Octadecenoyl-[acp] <=> Octadecanoyl-[acyl-carrier protein]. (2E)-Octadecenoyl-[acp] + NADH + H+ <=> Octadecanoyl-[acyl-carrier protein] + NAD+ (R07765, EC 1.3.1.9). Catalysed by enoyl-[acyl-carrier protein] reductase I: fabI.
Long-chain fatty acid => Long-chain acyl-CoA. ATP + Long-chain fatty acid + CoA <=> AMP + Diphosphate + Long-chain acyl-CoA (R00390, EC 6.2.1.3). Catalysed by long-chain-fatty-acid---CoA ligase: HGR01_02580, HGR01_18710.

Other genes on the map
acpP (HGR01_16395): (GenBank) acyl carrier protein [K02078]

Name of this pathway: Fatty acid biosynthesis - Tolypothrix sp. PCC 7712
KEGG pathway toz00061
Class: Metabolism > Lipid metabolism

Modules complete in this genome
beta-Oxidation, acyl-CoA synthesis (M00086)
Fatty acid biosynthesis, initiation (M00082)
Fatty acid biosynthesis, elongation (M00083)
